# Thiamine metabolism - Prochlorococcus marinus MIT 9215
KEGG pathway pmh00730
Organism: Prochlorococcus marinus MIT 9215 (Prokaryotes > Bacteria > Cyanobacteriota > Prochlorococcus)
Derived from the reference map by orthology, which does not show that the pathway is active here.
Class: Metabolism > Metabolism of cofactors and vitamins

Thiamine biosynthesis, prokaryotes, AIR (+ DXP/glycine) => TMP/TPP (module M00895, partly present)
1) Sulfur-carrier protein => Adenylyl-[sulfur-carrier protein]. Reaction R07459. No gene is listed for this step.
2) Adenylyl-[sulfur-carrier protein] => Thiocarboxy-[sulfur-carrier protein]. Reaction R07461. No gene is listed for this step.
3) New starting compound: Glycine => Iminoglycine. Glycine + Oxygen <=> Iminoglycine + Hydrogen peroxide (R07463, EC 1.4.3.19). Catalysed by glycine oxidase: dadA (P9215_00571).
4) 1-Deoxy-D-xylulose 5-phosphate + Iminoglycine + Thiocarboxy-[sulfur-carrier protein] => 2-[(2R,5Z)-2-Carboxy-4-methylthiazol-5(2H)-ylidene]ethyl phosphate. 1-Deoxy-D-xylulose 5-phosphate + Iminoglycine + Thiocarboxy-[sulfur-carrier protein] <=> 2-[(2R,5Z)-2-Carboxy-4-methylthiazol-5(2H)-ylidene]ethyl phosphate + Sulfur-carrier protein + 2 H2O (R10247, EC 2.8.1.10). Catalysed by thiazole synthase: thiG (P9215_19371).
5) 2-[(2R,5Z)-2-Carboxy-4-methylthiazol-5(2H)-ylidene]ethyl phosphate => 2-(2-Carboxy-4-methylthiazol-5-yl)ethyl phosphate. Reaction R09977. No gene is listed for this step.
6) New starting compound: Aminoimidazole ribotide => 4-Amino-2-methyl-5-(phosphooxymethyl)pyrimidine. Aminoimidazole ribotide + S-Adenosyl-L-methionine <=> 4-Amino-2-methyl-5-(phosphooxymethyl)pyrimidine + 5'-Deoxyadenosine + L-Methionine + Formate + CO (R03472, EC 4.1.99.17). Catalysed by phosphomethylpyrimidine synthase: thiC (P9215_18851).
7) 4-Amino-2-methyl-5-(phosphooxymethyl)pyrimidine => 4-Amino-5-hydroxymethyl-2-methylpyrimidine diphosphate. ATP + 4-Amino-2-methyl-5-(phosphooxymethyl)pyrimidine <=> ADP + 4-Amino-5-hydroxymethyl-2-methylpyrimidine diphosphate (R04509, EC 2.7.4.7). Catalysed by hydroxymethylpyrimidine/phosphomethylpyrimidine kinase: thiD (P9215_04001).
8) 4-Amino-5-hydroxymethyl-2-methylpyrimidine diphosphate + 2-(2-Carboxy-4-methylthiazol-5-yl)ethyl phosphate => Thiamin monophosphate. 4-Amino-5-hydroxymethyl-2-methylpyrimidine diphosphate + 2-(2-Carboxy-4-methylthiazol-5-yl)ethyl phosphate <=> Thiamin monophosphate + Diphosphate + CO2 (R10712, EC 2.5.1.3). Catalysed by thiamine-phosphate pyrophosphorylase: thiE (P9215_14991).
9) Thiamin monophosphate => Thiamin diphosphate. ATP + Thiamin monophosphate <=> ADP + Thiamin diphosphate (R00617, EC 2.7.4.16). Catalysed by thiamine-monophosphate kinase: thiL (P9215_00231).

Thiamine salvage pathway, HMP/HET => TMP (module M00899, partly present)
1) 5-(2-Hydroxyethyl)-4-methylthiazole => 4-Methyl-5-(2-phosphooxyethyl)thiazole. Reaction R04448. No gene is listed for this step.
2) New starting compound: 4-Amino-5-hydroxymethyl-2-methylpyrimidine => 4-Amino-2-methyl-5-(phosphooxymethyl)pyrimidine. ATP + 4-Amino-5-hydroxymethyl-2-methylpyrimidine <=> ADP + 4-Amino-2-methyl-5-(phosphooxymethyl)pyrimidine (R03471, EC 2.7.1.49). Catalysed by hydroxymethylpyrimidine/phosphomethylpyrimidine kinase: thiD.
3) 4-Amino-2-methyl-5-(phosphooxymethyl)pyrimidine => 4-Amino-5-hydroxymethyl-2-methylpyrimidine diphosphate. Reaction R04509 (thiD), as in step 7 of module M00895.
4) 4-Amino-5-hydroxymethyl-2-methylpyrimidine diphosphate + 4-Methyl-5-(2-phosphooxyethyl)thiazole => Thiamin monophosphate. 4-Amino-5-hydroxymethyl-2-methylpyrimidine diphosphate + 4-Methyl-5-(2-phosphooxyethyl)thiazole <=> Diphosphate + Thiamin monophosphate (R03223, EC 2.5.1.3). Catalysed by thiamine-phosphate pyrophosphorylase: thiE.

Further reactions
* Thiamin monophosphate => Thiamine. Thiamin monophosphate + H2O <=> Thiamine + Orthophosphate (R02135, EC 3.1.3.100). Catalysed by ribosome biogenesis GTPase / thiamine phosphate phosphatase: P9215_00181.
* Thiamin diphosphate => Thiamin monophosphate. Thiamin diphosphate + H2O <=> Thiamin monophosphate + Orthophosphate (R00615, EC 3.6.1.-). Catalysed by ribosome biogenesis GTPase / thiamine phosphate phosphatase: P9215_00181.
* Thiamin diphosphate => Thiamin triphosphate. Thiamin diphosphate + ADP <=> Thiamin triphosphate + AMP (R11319, EC 2.7.4.3). Catalysed by adenylate kinase: adk (P9215_18101).
* Thiamine => 4-Amino-5-hydroxymethyl-2-methylpyrimidine + 5-(2-Hydroxyethyl)-4-methylthiazole. Thiamine + H2O <=> 4-Amino-5-hydroxymethyl-2-methylpyrimidine + 5-(2-Hydroxyethyl)-4-methylthiazole + H+ (R02133, EC 3.5.99.2). Catalysed by thiaminase (transcriptional activator TenA): P9215_03991.
* 4-Amino-5-aminomethyl-2-methylpyrimidine => 4-Amino-5-hydroxymethyl-2-methylpyrimidine. 4-Amino-5-aminomethyl-2-methylpyrimidine + H2O <=> 4-Amino-5-hydroxymethyl-2-methylpyrimidine + Ammonia (R09993, EC 3.5.99.2). Catalysed by thiaminase (transcriptional activator TenA): P9215_03991.
* D-Glyceraldehyde 3-phosphate + Pyruvate => 1-Deoxy-D-xylulose 5-phosphate. Pyruvate + D-Glyceraldehyde 3-phosphate <=> 1-Deoxy-D-xylulose 5-phosphate + CO2 (R05636, EC 2.2.1.7). Catalysed by 1-deoxy-D-xylulose-5-phosphate synthase: dxs (P9215_09851).
* [Enzyme]-cysteine + L-Cysteine => [Enzyme]-S-sulfanylcysteine. [Enzyme]-cysteine + L-Cysteine <=> [Enzyme]-S-sulfanylcysteine + L-Alanine (R07460, EC 2.8.1.7). Catalysed by cysteine desulfurase: nifS (P9215_01881), nifS (P9215_10051).
